Cardiolipin Biosynthesis CL(14:0/16:1(9Z)/20:4(5Z,8Z,11Z,14Z)/18:0) (SMP0274634)

Organism: Mus musculus
Category: Metabolite Pathway / Metabolic

Reactions among these elements
1. Dihydroxyacetone phosphate + NADH => Glycerol 3-phosphate + NAD; catalyst: Glycerol-3-phosphate dehydrogenase [NAD(+)], cytoplasmic (Gpd1)
2. CDP-DG(14:0/16:1(9Z)) + Glycerol 3-phosphate => PGP(14:0/16:1(9Z)) + Cytidine monophosphate; catalyst: CDP-diacylglycerol--glycerol-3-phosphate 3-phosphatidyltransferase, mitochondrial
3. Tetradecanoyl-CoA  + Glycerol 3-phosphate => Coenzyme A + LysoPA(14:0/0:0); catalyst: Glycerol-3-phosphate acyltransferase (Gpam), glycerol-3-phosphate acyltransferase
4. LysoPA(14:0/0:0) + Palmitoleyl-CoA => Coenzyme A + PA(14:0/16:1(9Z)); catalyst: 1-Acyl-sn-glycerol-3-phosphate acyltransferase epsilon

Proteins
Glycerol-3-phosphate dehydrogenase [NAD(+)], cytoplasmic (Gpd1, P13707); Glycerol-3-phosphate dehydrogenase [NAD(+)], cytoplasmic (Gpd1, Q5DTS5); 1-Acyl-sn-glycerol-3-phosphate acyltransferase epsilon (Agpat5, Q9D1E8); 1-acyl-sn-glycerol-3-phosphate acyltransferase epsilon (Agpat5, Q8CGN6); Phosphatidate cytidylyltransferase 2 (Cds2, Q99L43); Phosphatidate cytidylyltransferase 2 (Cds2, Q6NSU1); CDP-diacylglycerol--glycerol-3-phosphate 3-phosphatidyltransferase, mitochondrial (Pgs1, Q8BHF7); CDP-diacylglycerol--glycerol-3-phosphate 3-phosphatidyltransferase, mitochondrial (Pgs1, Q8R4R7); Phosphatidylglycerophosphatase and protein-tyrosine phosphatase 1 (Ptpmt1, Q66GT5); Phosphatidylglycerophosphatase and protein-tyrosine phosphatase 1 (Ptpmt1, Q9D622); Glycerol-3-phosphate acyltransferase; Cardiolipin synthase

Genes in the diagram
Gpam, Crls1

Metabolites
CDP-DG(14:0/16:1(9Z)); CDP-DG(20:4(5Z,8Z,11Z,14Z)/18:0); Coenzyme A; Cytidine monophosphate; Cytidine triphosphate; Dihydroxyacetone phosphate; Glycerol 3-phosphate; Hydrogen Ion; LysoPA(14:0/0:0); NAD; NADH; PA(14:0/16:1(9Z)); Palmitoleyl-CoA; PG(16:0/16:0); PGP(14:0/16:1(9Z)); Phosphate; Pyrophosphate; Tetradecanoyl-CoA ; Water

Description
Cardiolipin (CL) is an important component of the inner mitochondrial membrane where it constitutes about 20% of the total lipid composition. It is essential for the optimal function of numerous enzymes that are involved in mitochondrial energy metabolism (Wikipedia). Cardiolipin biosynthesis occurs mainly in the mitochondria, but there also exists an alternative synthesis route for CDP-diacylglycerol that takes place in the endoplasmic reticulum. This second route may supplement this pathway. All membrane-localized enzymes are coloured dark green in the image. First, dihydroxyacetone phosphate (or glycerone phosphate) from glycolysis is used by the cytosolic enzyme glycerol-3-phosphate dehydrogenase [NAD(+)] to synthesize sn-glycerol 3-phosphate. Second, the mitochondrial outer membrane enzyme glycerol-3-phosphate acyltransferase esterifies an acyl-group to the sn-1 position of sn-glycerol 3-phosphate to form 1-acyl-sn-glycerol 3-phosphate (lysophosphatidic acid or LPA). Third, the enzyme 1-acyl-sn-glycerol-3-phosphate acyltransferase converts LPA into phosphatidic acid (PA or 1,2-diacyl-sn-glycerol 3-phosphate) by esterifying an acyl-group to the sn-2 position of the glycerol backbone. PA is then transferred to the inner mitochondrial membrane to continue cardiolipin synthesis. Fourth, magnesium-dependent phosphatidate cytidylyltransferase catalyzes the conversion of PA into CDP-diacylglycerol. Fifth, CDP-diacylglycerol--glycerol-3-phosphate 3-phosphatidyltransferase synthesizes phosphatidylglycerophosphate (PGP). Sixth, phosphatidylglycerophosphatase and protein-tyrosine phosphatase dephosphorylates PGP to form phosphatidylglycerol (PG). Last, cardiolipin synthase catalyzes the synthesis of cardiolipin by transferring a phosphatidyl group from a second CDP-diacylglycerol to PG. It requires a divalent metal cation cofactor.

References
PMID 3027100, PMID 3755721, PMID 3015943, PMID 1721057, PMID 16682971, PMID 16141072